Model Exported from COBRA Toolbox (emilpaulitz/PCM): MetaCyc:4-amino-2-methyl-5-diphosphomethylpyrimidine biosynthesis I
Organism: an organism or community that the file does not name
3 reactions and 1 gene.

reaction | equation | compartment | EC | gene rule | PMID
R03472: 5-amino-1-(5-phospho-D-ribosyl)imidazole formate-lyase (decarboxylating, 4-amino-2-methyl-5-phosphomethylpyrimidine-forming) | 5-Aminoimidazole ribonucleotide + S-Adenosylmethionine + 1.45132 prot_O82392 => Formate + L-Methionine + H+, proton + CO + 4-Amino-2-methyl-5-(phosphooxymethyl)pyrimidine + 5'-Deoxyadenosine | chloroplast | 4.1.99.17 | At2g29630 | -
R03472_REV: 5-amino-1-(5-phospho-D-ribosyl)imidazole formate-lyase (decarboxylating, 4-amino-2-methyl-5-phosphomethylpyrimidine-forming) (reversible) | Formate + L-Methionine + H+, proton + CO + 4-Amino-2-methyl-5-(phosphooxymethyl)pyrimidine + 5'-Deoxyadenosine + 0.991049 prot_O82392 => 5-Aminoimidazole ribonucleotide + S-Adenosylmethionine | chloroplast | 4.1.99.17 | At2g29630 | -
R04509: ATP:4-amino-2-methyl-5-phosphomethylpyrimidine phosphotransferase | Adenosine 5-triphosphate + 4-Amino-2-methyl-5-(phosphooxymethyl)pyrimidine + 0.448643 prot_standard => Adenosine 5-diphosphate + 2 H+, proton + 4-Amino-5-hydroxymethyl-2-methylpyrimidine diphosphate | chloroplast | 2.7.4.7 | - | -